Mevalonate Branch of Isoprenoid Biosynthesis in Bdellovibrio bacteriovorus HD100
Subsystem of Bdellovibrio bacteriovorus HD100 SEED model (ModelSEED/ProjectNotebooks), a genome-scale metabolic model of Bdellovibrio bacteriovorus HD100. It holds 6 reactions and 5 genes.

1. ATP:(R)-5-diphosphomevalonate carboxy-lyase (dehydrating) (rxn00829), EC 4.1.1.33
   ATP + 5-diphosphomevalonate → ADP + Phosphate + CO2 + Isopentenyldiphosphate  (cytosol)
   Genes: peg.1482

2. Isopentenyl-diphosphate delta3-delta2-isomerase (rxn00830), EC 5.3.3.2
   Isopentenyldiphosphate ⇌ DMAPP  (cytosol)
   Genes: peg.1479

3. di-trans,poly-cis-Decaprenyl-diphosphate:isopentenyl-diphosphate (rxn04308), EC 2.5.1.31
   7 Isopentenyldiphosphate + trans,trans,cis-Geranylgeranyl diphosphate → 7 PPi + Bactoprenyl diphosphate  (cytosol)
   Genes: peg.3464

4. Farnesyl diphosphate:Isopentenyl diphosphate farnesyl transferase (rxn03843), EC 2.5.1.-
   Isopentenyldiphosphate + Farnesyldiphosphate → PPi + trans,trans,cis-Geranylgeranyl diphosphate  (cytosol)
   Genes: peg.3464

5. (R)-Mevalonate:NADP+ oxidoreductase (CoA acylating) (rxn01501), EC 1.1.1.34
   2 NADPH + 2 H+ + HMG-CoA → 2 NADP + CoA + Mevalonic acid  (cytosol)
   Genes: peg.1480

6. ATP:(R)-mevalonate 5-phosphotransferase (rxn01607), EC 2.7.1.36
   ATP + Mevalonic acid ⇌ ADP + 5-phosphomevalonate  (cytosol)
   Genes: peg.1483